One subsystem of KBase model GCF_000019345.1, a genome-scale metabolic model of Ureaplasma parvum serovar 3 str. ATCC 27815: 5 reactions.
The model file names no subsystems; reactions are grouped by the subsystem or pathway that their identifiers have in BiGG, VMH, KEGG or MetaCyc, so a group may be only a fragment of its pathway.

reaction | equation | compartment | EC | gene rule | PMID
D-threo-2,4-diaminopentanoate:NAD+ oxidoreductase (deaminating) | NADH + NH3 + H+ + 2-Amino-4-oxopentanoate => H2O + NAD + 2,4-Diaminopentanoate | cytosol | 1.4.1.12 | - | -
D-Ornithine 4,5-aminomutase | 2,4-Diaminopentanoate => D-Ornithine | cytosol | 5.4.3.5 | - | -
ornithine racemase | D-Ornithine => Ornithine | cytosol | 5.1.1.10, 5.1.1.12, 5.1.1.9 | - | -
D-Arginine amidinohydrolase | Urea + D-Ornithine => H2O + D-Arginine | cytosol | 3.5.3.10 | - | -
arginine racemase | D-Arginine => L-Arginine | cytosol | 5.1.1.9 | - | -

Subsystem: D-Arginine and D-ornithine metabolism